One subsystem of GCA_000012845.1 (dienerlab/2026_strain_course), a genome-scale metabolic model of an organism or community that the file does not name: 3 reactions and 1 gene.

1. L-Ornithine:2-oxo-acid aminotransferase, EC 2.6.1.13
   2-Oxoglutarate + Ornithine <-> L-Glutamate + L-Glutamate5-semialdehyde  (cytosol)
   Genes: CP000140_1_2701

2. L-ornithine:2-oxoglutarate aminotransferase, EC 2.6.1.13
   2-Oxoglutarate + Ornithine -> H+ + H2O + L-Glutamate + 3,4-Dihydro-2H-Pyrrole-2-carboxylate  (cytosol)
   Genes: CP000140_1_2701

3. Carbamoyl-phosphate:L-ornithine carbamoyltransferase, EC 2.1.3.3
   Carbamoylphosphate + Ornithine -> H+ + Phosphate + Citrulline  (cytosol)

Subsystem: PWY-8187